A KEGG organism pathway
Organism: Candidatus Karelsulcia muelleri CARI (Prokaryotes > Bacteria > Bacteroidota > Karelsulcia)
The steps and any description are KEGG's general ones. This genome's genes are matched to them by orthology.

Reaction sequence 1
1) L-Aspartate <=> 4-Phospho-L-aspartate. ATP + L-Aspartate <=> ADP + 4-Phospho-L-aspartate (R00480, EC 2.7.2.4). Catalysed by aspartate kinase: lysC (SMCARI_045); bifunctional aspartokinase / homoserine dehydrogenase 1: thrA (SMCARI_156).
2) 4-Phospho-L-aspartate <=> L-Aspartate 4-semialdehyde. L-Aspartate 4-semialdehyde + Orthophosphate + NADP+ <=> 4-Phospho-L-aspartate + NADPH + H+ (R02291, EC 1.2.1.11). Catalysed by aspartate-semialdehyde dehydrogenase: asd (SMCARI_218).
3) L-Aspartate 4-semialdehyde <=> L-Homoserine. L-Homoserine + NAD+ <=> L-Aspartate 4-semialdehyde + NADH + H+ (R01773, EC 1.1.1.3). Catalysed by bifunctional aspartokinase / homoserine dehydrogenase 1: thrA. Alternatively: L-Homoserine + NADP+ <=> L-Aspartate 4-semialdehyde + NADPH + H+ (R01775, EC 1.1.1.3). Catalysed by bifunctional aspartokinase / homoserine dehydrogenase 1: thrA.
4) L-Homoserine <=> O-Phospho-L-homoserine. ATP + L-Homoserine <=> ADP + O-Phospho-L-homoserine (R01771, EC 2.7.1.39). Catalysed by homoserine kinase: thrB (SMCARI_155).
5) O-Phospho-L-homoserine <=> L-Threonine. O-Phospho-L-homoserine + H2O <=> L-Threonine + Orthophosphate (R01466, EC 4.2.3.1). Catalysed by threonine synthase: thrC (SMCARI_154).

Reaction sequence 2
1) 3-Methyl-2-oxobutanoic acid + Acetyl-CoA <=> alpha-Isopropylmalate. alpha-Isopropylmalate + CoA <=> Acetyl-CoA + 3-Methyl-2-oxobutanoic acid + H2O (R01213, EC 2.3.3.13). Catalysed by 2-isopropylmalate synthase: leuA (SMCARI_051).
2) alpha-Isopropylmalate => (2R,3S)-3-Isopropylmalate. alpha-Isopropylmalate <=> 2-Isopropylmaleate + H2O (R03968, EC 4.2.1.33). Catalysed by 3-isopropylmalate/(R)-2-methylmalate dehydratase large subunit: leuC (SMCARI_050); 3-isopropylmalate/(R)-2-methylmalate dehydratase small subunit: leuD (SMCARI_049). Then: (2R,3S)-3-Isopropylmalate <=> 2-Isopropylmaleate + H2O (R04001, EC 4.2.1.33). Catalysed by 3-isopropylmalate/(R)-2-methylmalate dehydratase large subunit: leuC; 3-isopropylmalate/(R)-2-methylmalate dehydratase small subunit: leuD.
3) (2R,3S)-3-Isopropylmalate <=> 4-Methyl-2-oxopentanoate. (2R,3S)-3-Isopropylmalate + NAD+ <=> (2S)-2-Isopropyl-3-oxosuccinate + NADH + H+ (R04426, EC 1.1.1.85). Catalysed by 3-isopropylmalate dehydrogenase: leuB (SMCARI_048). Then: 4-Methyl-2-oxopentanoate + CO2 <=> (2S)-2-Isopropyl-3-oxosuccinate (R01652). Non-enzymatic.

Reaction sequence 3
1) Octanoyl-[acp] <=> [Lipoyl-carrier protein E2]-N6-octanoyl-L-lysine. Octanoyl-[acp] + Lipoyl-carrier protein E2 <=> [Lipoyl-carrier protein E2]-N6-octanoyl-L-lysine + Acyl-carrier protein (R12427, EC 2.3.1.181). Catalysed by lipoyl(octanoyl) transferase: lipB (SMCARI_001).
2) [Lipoyl-carrier protein E2]-N6-octanoyl-L-lysine <=> Enzyme N6-(dihydrolipoyl)lysine. [Lipoyl-carrier protein E2]-N6-octanoyl-L-lysine + [Fe-S] cluster scaffold protein carrying a [4Fe-4S]2+ cluster + 2 S-Adenosyl-L-methionine + 2 Reduced [2Fe-2S] ferredoxin + 8 H+ <=> Enzyme N6-(dihydrolipoyl)lysine + [Fe-S] cluster scaffold protein + 2 Hydrogen sulfide + 4 Fe2+ + 2 L-Methionine + 2 5'-Deoxyadenosine + 2 Oxidized [2Fe-2S] ferredoxin (R12423, EC 2.8.1.8). Catalysed by lipoyl synthase: lipA (SMCARI_167).
3) From the substrate of step 1: Octanoyl-[acp] <=> [Glycine cleavage system H]-N6-octanoyl-L-lysine. Octanoyl-[acp] + Glycine cleavage system H <=> [Glycine cleavage system H]-N6-octanoyl-L-lysine + Acyl-carrier protein (R12428, EC 2.3.1.181). Catalysed by lipoyl(octanoyl) transferase: lipB.
4) [Glycine cleavage system H]-N6-octanoyl-L-lysine <=> Dihydrolipoylprotein. [Glycine cleavage system H]-N6-octanoyl-L-lysine + [Fe-S] cluster scaffold protein carrying a [4Fe-4S]2+ cluster + 2 S-Adenosyl-L-methionine + 2 Reduced [2Fe-2S] ferredoxin + 8 H+ <=> Dihydrolipoylprotein + [Fe-S] cluster scaffold protein + 2 Hydrogen sulfide + 4 Fe2+ + 2 L-Methionine + 2 5'-Deoxyadenosine + 2 Oxidized [2Fe-2S] ferredoxin (R12424, EC 2.8.1.8). Catalysed by lipoyl synthase: lipA.

Reaction sequence 4
1) Pyruvate + Thiamin diphosphate => 2-(alpha-Hydroxyethyl)thiamine diphosphate. Pyruvate + Thiamin diphosphate <=> 2-(alpha-Hydroxyethyl)thiamine diphosphate + CO2 (R00014, EC 1.2.4.1, 2.2.1.6). Catalysed by pyruvate dehydrogenase E1 component subunit alpha: acoA (SMCARI_275); pyruvate dehydrogenase E1 component subunit beta: pdhB (SMCARI_229); acetolactate synthase I/II/III large subunit: ilvB (SMCARI_287).
2) 2-(alpha-Hydroxyethyl)thiamine diphosphate + Enzyme N6-(lipoyl)lysine <=> [Dihydrolipoyllysine-residue acetyltransferase] S-acetyldihydrolipoyllysine + Thiamin diphosphate (R03270, EC 1.2.4.1). Catalysed by pyruvate dehydrogenase E1 component subunit alpha: acoA; pyruvate dehydrogenase E1 component subunit beta: pdhB.
3) [Dihydrolipoyllysine-residue acetyltransferase] S-acetyldihydrolipoyllysine => Acetyl-CoA + Enzyme N6-(dihydrolipoyl)lysine. Acetyl-CoA + Enzyme N6-(dihydrolipoyl)lysine <=> CoA + [Dihydrolipoyllysine-residue acetyltransferase] S-acetyldihydrolipoyllysine (R02569, EC 2.3.1.12). Catalysed by pyruvate dehydrogenase E2 component (dihydrolipoyllysine-residue acetyltransferase): pdhC (SMCARI_276).
  Alternative to steps 1-3: Pyruvate <=> Acetyl-CoA. Pyruvate + CoA + NAD+ <=> Acetyl-CoA + CO2 + NADH + H+ (R00209, EC 1.2.1.104). Catalysed by pyruvate dehydrogenase E1 component subunit alpha: acoA; pyruvate dehydrogenase E1 component subunit beta: pdhB; dihydrolipoyl dehydrogenase: lpdA (SMCARI_120), lpdA (SMCARI_198); pyruvate dehydrogenase E2 component (dihydrolipoyllysine-residue acetyltransferase): pdhC. Alternatively: 2 Reduced ferredoxin + Acetyl-CoA + CO2 + 2 H+ <=> 2 Oxidized ferredoxin + Pyruvate + CoA (R01196, EC 1.2.7.11). Catalysed by 2-oxoglutarate/2-oxoacid ferredoxin oxidoreductase subunit alpha: korA (SMCARI_173); 2-oxoglutarate/2-oxoacid ferredoxin oxidoreductase subunit beta: korB (SMCARI_059).
4) Enzyme N6-(dihydrolipoyl)lysine <=> Enzyme N6-(lipoyl)lysine. Enzyme N6-(dihydrolipoyl)lysine + NAD+ <=> Enzyme N6-(lipoyl)lysine + NADH + H+ (R07618, EC 1.8.1.4). Catalysed by dihydrolipoyl dehydrogenase: lpdA.

Reaction sequence 5
1) Acetyl-CoA <=> Acetyl phosphate. Acetyl-CoA + Orthophosphate <=> CoA + Acetyl phosphate (R00230, EC 2.3.1.8). Catalysed by phosphate acetyltransferase: pta (SMCARI_123).
2) Acetyl phosphate <=> Acetate. ATP + Acetate <=> ADP + Acetyl phosphate (R00315, EC 2.7.2.1). Catalysed by acetate kinase: ackA (SMCARI_124).

Reaction sequence 6
1) Pyruvate <=> (S)-2-Acetolactate. (S)-2-Acetolactate + CO2 <=> 2 Pyruvate (R00226, EC 2.2.1.6). Catalysed by acetolactate synthase I/II/III large subunit: ilvB.
2) (S)-2-Acetolactate <=> 3-Hydroxy-3-methyl-2-oxobutanoic acid (R05071, EC 1.1.1.86). Catalysed by ketol-acid reductoisomerase: ilvC (SMCARI_285).
3) 3-Hydroxy-3-methyl-2-oxobutanoic acid => (R)-2,3-Dihydroxy-3-methylbutanoate. (R)-2,3-Dihydroxy-3-methylbutanoate + NADP+ <=> 3-Hydroxy-3-methyl-2-oxobutanoic acid + NADPH + H+ (R04440, EC 1.1.1.86). Catalysed by ketol-acid reductoisomerase: ilvC.
  Alternative to steps 2-3: (S)-2-Acetolactate => (R)-2,3-Dihydroxy-3-methylbutanoate. (R)-2,3-Dihydroxy-3-methylbutanoate + NADP+ <=> (S)-2-Acetolactate + NADPH + H+ (R04439, EC 1.1.1.86). Catalysed by ketol-acid reductoisomerase: ilvC.
4) (R)-2,3-Dihydroxy-3-methylbutanoate <=> 3-Methyl-2-oxobutanoic acid. (R)-2,3-Dihydroxy-3-methylbutanoate <=> 3-Methyl-2-oxobutanoic acid + H2O (R04441, EC 4.2.1.9). Catalysed by dihydroxy-acid dehydratase: ilvD (SMCARI_288).
5) 3-Methyl-2-oxobutanoic acid <=> L-Valine. L-Valine + 2-Oxoglutarate <=> 3-Methyl-2-oxobutanoic acid + L-Glutamate (R01214, EC 2.6.1.42). Catalysed by branched-chain amino acid aminotransferase: ilvE (SMCARI_114).
6) New starting compound: 2-Oxobutanoate <=> (S)-2-Aceto-2-hydroxybutanoate. Pyruvate + 2-Oxobutanoate <=> (S)-2-Aceto-2-hydroxybutanoate + CO2 (R08648, EC 2.2.1.6). Catalysed by acetolactate synthase I/II/III large subunit: ilvB.
7) (S)-2-Aceto-2-hydroxybutanoate <=> (R)-3-Hydroxy-3-methyl-2-oxopentanoate (R05069, EC 1.1.1.86). Catalysed by ketol-acid reductoisomerase: ilvC.
8) (R)-3-Hydroxy-3-methyl-2-oxopentanoate => (R)-2,3-Dihydroxy-3-methylpentanoate. (R)-2,3-Dihydroxy-3-methylpentanoate + NADP+ <=> (R)-3-Hydroxy-3-methyl-2-oxopentanoate + NADPH + H+ (R05068, EC 1.1.1.86). Catalysed by ketol-acid reductoisomerase: ilvC.
9) (R)-2,3-Dihydroxy-3-methylpentanoate <=> (S)-3-Methyl-2-oxopentanoic acid. (R)-2,3-Dihydroxy-3-methylpentanoate <=> (S)-3-Methyl-2-oxopentanoic acid + H2O (R05070, EC 4.2.1.9). Catalysed by dihydroxy-acid dehydratase: ilvD.
10) (S)-3-Methyl-2-oxopentanoic acid <=> L-Isoleucine. L-Isoleucine + 2-Oxoglutarate <=> (S)-3-Methyl-2-oxopentanoic acid + L-Glutamate (R02199, EC 2.6.1.42). Catalysed by branched-chain amino acid aminotransferase: ilvE.

Reaction sequence 7 (genes listed for only part of it)
1) L-Aspartate <=> 4-Phospho-L-aspartate. Reaction R00480 (lysC, thrA), as in step 1 of reaction sequence 1.
2) 4-Phospho-L-aspartate <=> L-Aspartate 4-semialdehyde. Reaction R02291 (asd), as in step 2 of reaction sequence 1.
3) L-Aspartate 4-semialdehyde <=> (2S,4S)-4-Hydroxy-2,3,4,5-tetrahydrodipicolinate. L-Aspartate 4-semialdehyde + Pyruvate <=> (2S,4S)-4-Hydroxy-2,3,4,5-tetrahydrodipicolinate + H2O (R10147, EC 4.3.3.7). Catalysed by 4-hydroxy-tetrahydrodipicolinate synthase: dapA (SMCARI_190).
4) (2S,4S)-4-Hydroxy-2,3,4,5-tetrahydrodipicolinate <=> 2,3,4,5-Tetrahydrodipicolinate. 2,3,4,5-Tetrahydrodipicolinate + NAD+ + H2O <=> (2S,4S)-4-Hydroxy-2,3,4,5-tetrahydrodipicolinate + NADH + H+ (R04198, EC 1.17.1.8). Catalysed by 4-hydroxy-tetrahydrodipicolinate reductase: dapB (SMCARI_193). Alternatively: 2,3,4,5-Tetrahydrodipicolinate + NADP+ + H2O <=> (2S,4S)-4-Hydroxy-2,3,4,5-tetrahydrodipicolinate + NADPH + H+ (R04199, EC 1.17.1.8). Catalysed by 4-hydroxy-tetrahydrodipicolinate reductase: dapB.
5) 2,3,4,5-Tetrahydrodipicolinate <=> N-Succinyl-2-L-amino-6-oxoheptanedioate. Succinyl-CoA + 2,3,4,5-Tetrahydrodipicolinate + H2O <=> CoA + N-Succinyl-2-L-amino-6-oxoheptanedioate (R04365, EC 2.3.1.117). Catalysed by 2,3,4,5-tetrahydropyridine-2,6-dicarboxylate N-succinyltransferase: dapD (SMCARI_113).
6) N-Succinyl-2-L-amino-6-oxoheptanedioate <=> N-Succinyl-LL-2,6-diaminoheptanedioate. N-Succinyl-LL-2,6-diaminoheptanedioate + 2-Oxoglutarate <=> N-Succinyl-2-L-amino-6-oxoheptanedioate + L-Glutamate (R04475, EC 2.6.1.17). Catalysed by acetylornithine/N-succinyldiaminopimelate aminotransferase: argD (SMCARI_131).
7) N-Succinyl-LL-2,6-diaminoheptanedioate <=> LL-2,6-Diaminoheptanedioate. Reaction R02734. No gene is listed for this step.
8) LL-2,6-Diaminoheptanedioate <=> meso-2,6-Diaminoheptanedioate (R02735, EC 5.1.1.7). Catalysed by diaminopimelate epimerase: dapF (SMCARI_267).
9) meso-2,6-Diaminoheptanedioate <=> L-Lysine. meso-2,6-Diaminoheptanedioate <=> L-Lysine + CO2 (R00451, EC 4.1.1.20). Catalysed by diaminopimelate decarboxylase: lysA (SMCARI_144).

Reaction sequence 8 (genes listed for only part of it)
1) L-Glutamate <=> N-Acetyl-L-glutamate. Reaction R00259. No gene is listed for this step.
2) N-Acetyl-L-glutamate <=> N-Acetyl-L-glutamate 5-phosphate. ATP + N-Acetyl-L-glutamate <=> ADP + N-Acetyl-L-glutamate 5-phosphate (R02649, EC 2.7.2.8). Catalysed by acetylglutamate kinase: argB (SMCARI_135).
3) N-Acetyl-L-glutamate 5-phosphate <=> N-Acetyl-L-glutamate 5-semialdehyde. N-Acetyl-L-glutamate 5-semialdehyde + Orthophosphate + NADP+ <=> N-Acetyl-L-glutamate 5-phosphate + NADPH + H+ (R03443, EC 1.2.1.38). Catalysed by N-acetyl-gamma-glutamyl-phosphate reductase: argC (SMCARI_130).
4) N-Acetyl-L-glutamate 5-semialdehyde <=> N-Acetylornithine. N-Acetylornithine + 2-Oxoglutarate <=> N-Acetyl-L-glutamate 5-semialdehyde + L-Glutamate (R02283, EC 2.6.1.11). Catalysed by acetylornithine/N-succinyldiaminopimelate aminotransferase: argD.
5) N-Acetylornithine + Carbamoyl phosphate <=> N-Acetyl-L-citrulline. Reaction R07245. No gene is listed for this step.
6) N-Acetyl-L-citrulline <=> L-Citrulline. N-Acetyl-L-citrulline + H2O <=> Acetate + L-Citrulline (R09107, EC 3.5.1.16). Catalysed by acetylornithine deacetylase: argE (SMCARI_136).
7) L-Citrulline + L-Aspartate <=> N-(L-Arginino)succinate. ATP + L-Citrulline + L-Aspartate <=> AMP + Diphosphate + N-(L-Arginino)succinate (R01954, EC 6.3.4.5). Catalysed by argininosuccinate synthase: SMCARI_129.
8) N-(L-Arginino)succinate <=> L-Arginine + Fumarate. N-(L-Arginino)succinate <=> Fumarate + L-Arginine (R01086, EC 4.3.2.1). Catalysed by argininosuccinate lyase: argH (SMCARI_272).

Reaction sequence 9 (genes listed for only part of it)
1) Phosphoenolpyruvate + D-Erythrose 4-phosphate <=> 2-Dehydro-3-deoxy-D-arabino-heptonate 7-phosphate. Reaction R01826. No gene is listed for this step.
2) 2-Dehydro-3-deoxy-D-arabino-heptonate 7-phosphate <=> 3-Dehydroquinate. 2-Dehydro-3-deoxy-D-arabino-heptonate 7-phosphate <=> 3-Dehydroquinate + Orthophosphate (R03083, EC 4.2.3.4). Catalysed by 3-dehydroquinate synthase: aroB (SMCARI_007).
3) 3-Dehydroquinate <=> 3-Dehydroshikimate. 3-Dehydroquinate <=> 3-Dehydroshikimate + H2O (R03084, EC 4.2.1.10). Catalysed by 3-dehydroquinate dehydratase II: aroD (SMCARI_014).
4) 3-Dehydroshikimate <=> Shikimate. Reaction R02413. No gene is listed for this step.
5) Shikimate <=> Shikimate 3-phosphate. ATP + Shikimate <=> ADP + Shikimate 3-phosphate (R02412, EC 2.7.1.71). Catalysed by shikimate kinase: aroK (SMCARI_139).
6) Shikimate 3-phosphate <=> 5-O-(1-Carboxyvinyl)-3-phosphoshikimate. Phosphoenolpyruvate + Shikimate 3-phosphate <=> Orthophosphate + 5-O-(1-Carboxyvinyl)-3-phosphoshikimate (R03460, EC 2.5.1.19). Catalysed by 3-phosphoshikimate 1-carboxyvinyltransferase: aroA (SMCARI_221).
7) 5-O-(1-Carboxyvinyl)-3-phosphoshikimate <=> Chorismate. 5-O-(1-Carboxyvinyl)-3-phosphoshikimate <=> Chorismate + Orthophosphate (R01714, EC 4.2.3.5). Catalysed by chorismate synthase: aroC (SMCARI_146).

Reaction sequence 10
1) Chorismate <=> Prephenate (R01715, EC 5.4.99.5). Catalysed by chorismate mutase: aroG (SMCARI_216).
2) Prephenate <=> Phenylpyruvate. Prephenate <=> Phenylpyruvate + H2O + CO2 (R01373, EC 4.2.1.51). Catalysed by prephenate dehydratase: pheA (SMCARI_217).
3) Phenylpyruvate <=> L-Phenylalanine. L-Phenylalanine + 2-Oxoglutarate <=> Phenylpyruvate + L-Glutamate (R00694, EC 2.6.1.1). Catalysed by aspartate aminotransferase: aspC (SMCARI_227).

Reaction sequence 11 (genes listed for only part of it)
1) Pyruvate <=> (R)-2-Methylmalate. Reaction R07399. No gene is listed for this step.
2) (R)-2-Methylmalate <=> 2-Methylmaleate. (R)-2-Methylmalate <=> 2-Methylmaleate + H2O (R03896, EC 4.2.1.35). Catalysed by 3-isopropylmalate/(R)-2-methylmalate dehydratase large subunit: leuC; 3-isopropylmalate/(R)-2-methylmalate dehydratase small subunit: leuD.
3) 2-Methylmaleate <=> D-erythro-3-Methylmalate. 2-Methylmaleate + H2O <=> D-erythro-3-Methylmalate (R03898, EC 4.2.1.35). Catalysed by 3-isopropylmalate/(R)-2-methylmalate dehydratase large subunit: leuC; 3-isopropylmalate/(R)-2-methylmalate dehydratase small subunit: leuD.
4) D-erythro-3-Methylmalate <=> 2-Oxobutanoate. 2-Oxobutanoate + CO2 + NADH + H+ <=> D-erythro-3-Methylmalate + NAD+ (R00994, EC 1.1.1.85). Catalysed by 3-isopropylmalate dehydrogenase: leuB.

Reaction sequence 12 (genes listed for only part of it)
1) D-Ribulose 5-phosphate + Formaldehyde <=> D-arabino-Hex-3-ulose 6-phosphate. Reaction R05338. No gene is listed for this step.
2) D-arabino-Hex-3-ulose 6-phosphate <=> D-Fructose 6-phosphate. Reaction R05339. No gene is listed for this step.
3) D-Fructose 6-phosphate <=> D-Fructose 1,6-bisphosphate. ATP + D-Fructose 6-phosphate <=> ADP + D-Fructose 1,6-bisphosphate (R00756, EC 2.7.1.11). Catalysed by 6-phosphofructokinase 1: pfkA (SMCARI_278).
4) D-Fructose 1,6-bisphosphate <=> D-Glyceraldehyde 3-phosphate. D-Fructose 1,6-bisphosphate <=> Glycerone phosphate + D-Glyceraldehyde 3-phosphate (R01068, EC 4.1.2.13). Catalysed by fructose-bisphosphate aldolase, class II: fbaA (SMCARI_230).

Further reactions
  Acetyl-[acyl-carrier protein] + Malonyl-[acyl-carrier protein] <=> Acetoacetyl-[acp]. Acetyl-[acyl-carrier protein] + Malonyl-[acyl-carrier protein] <=> Acetoacetyl-[acp] + CO2 + Acyl-carrier protein (R04355, EC 2.3.1.179). Catalysed by 3-oxoacyl-[acyl-carrier-protein] synthase II: fabF (SMCARI_015).
  Butyryl-[acp] + Malonyl-[acyl-carrier protein] <=> 3-Oxohexanoyl-[acp]. Butyryl-[acp] + Malonyl-[acyl-carrier protein] <=> 3-Oxohexanoyl-[acp] + CO2 + Acyl-carrier protein (R04952, EC 2.3.1.179). Catalysed by 3-oxoacyl-[acyl-carrier-protein] synthase II: fabF.
  Hexanoyl-[acp] + Malonyl-[acyl-carrier protein] <=> 3-Oxooctanoyl-[acp]. Hexanoyl-[acp] + Malonyl-[acyl-carrier protein] <=> 3-Oxooctanoyl-[acp] + CO2 + Acyl-carrier protein (R04957, EC 2.3.1.179). Catalysed by 3-oxoacyl-[acyl-carrier-protein] synthase II: fabF.
  Octanoyl-[acp] + Malonyl-[acyl-carrier protein] <=> 3-Oxodecanoyl-[acp]. Octanoyl-[acp] + Malonyl-[acyl-carrier protein] <=> 3-Oxodecanoyl-[acp] + CO2 + Acyl-carrier protein (R04960, EC 2.3.1.179). Catalysed by 3-oxoacyl-[acyl-carrier-protein] synthase II: fabF.
  Decanoyl-[acp] + Malonyl-[acyl-carrier protein] <=> 3-Oxododecanoyl-[acp]. Decanoyl-[acp] + Malonyl-[acyl-carrier protein] <=> 3-Oxododecanoyl-[acp] + CO2 + Acyl-carrier protein (R04963, EC 2.3.1.179). Catalysed by 3-oxoacyl-[acyl-carrier-protein] synthase II: fabF.
  Dodecanoyl-[acyl-carrier protein] + Malonyl-[acyl-carrier protein] <=> 3-Oxotetradecanoyl-[acp]. Dodecanoyl-[acyl-carrier protein] + Malonyl-[acyl-carrier protein] <=> 3-Oxotetradecanoyl-[acp] + CO2 + Acyl-carrier protein (R04726, EC 2.3.1.179). Catalysed by 3-oxoacyl-[acyl-carrier-protein] synthase II: fabF.
  Tetradecanoyl-[acp] + Malonyl-[acyl-carrier protein] <=> 3-Oxohexadecanoyl-[acp]. Tetradecanoyl-[acp] + Malonyl-[acyl-carrier protein] <=> 3-Oxohexadecanoyl-[acp] + CO2 + Acyl-carrier protein (R04968, EC 2.3.1.179). Catalysed by 3-oxoacyl-[acyl-carrier-protein] synthase II: fabF.
  Succinate <=> Succinyl-CoA. ATP + Succinate + CoA <=> ADP + Orthophosphate + Succinyl-CoA (R00405, EC 6.2.1.5). Catalysed by succinyl-CoA synthetase alpha subunit: sucD (SMCARI_170); succinyl-CoA synthetase beta subunit: sucC (SMCARI_094).
  Succinyl-CoA <=> 2-Oxoglutarate. 2 Reduced ferredoxin + Succinyl-CoA + CO2 + 2 H+ <=> 2 Oxidized ferredoxin + 2-Oxoglutarate + CoA (R01197, EC 1.2.7.11, 1.2.7.3). Catalysed by 2-oxoglutarate/2-oxoacid ferredoxin oxidoreductase subunit alpha: korA; 2-oxoglutarate/2-oxoacid ferredoxin oxidoreductase subunit beta: korB.
  3-Phospho-D-glyceroyl phosphate <=> D-Glyceraldehyde 3-phosphate. D-Glyceraldehyde 3-phosphate + Orthophosphate + NAD+ <=> 3-Phospho-D-glyceroyl phosphate + NADH + H+ (R01061, EC 1.2.1.12). Catalysed by glyceraldehyde 3-phosphate dehydrogenase (phosphorylating): gapA (SMCARI_279).
  D-Erythrose 4-phosphate + Glycerone phosphate <=> Sedoheptulose 1,7-bisphosphate. Sedoheptulose 1,7-bisphosphate <=> Glycerone phosphate + D-Erythrose 4-phosphate (R01829, EC 4.1.2.13). Catalysed by fructose-bisphosphate aldolase, class II: fbaA.
  D-Erythrose 4-phosphate + D-Fructose 6-phosphate <=> Sedoheptulose 7-phosphate + D-Glyceraldehyde 3-phosphate. Sedoheptulose 7-phosphate + D-Glyceraldehyde 3-phosphate <=> D-Erythrose 4-phosphate + D-Fructose 6-phosphate (R08575, EC 2.2.1.2). Catalysed by transaldolase: tal (SMCARI_141).
  L-Glutamate <=> L-Glutamyl-tRNA(Glu). tRNA(Glu) + L-Glutamate + ATP <=> L-Glutamyl-tRNA(Glu) + Diphosphate + AMP (R05578, EC 6.1.1.17). Catalysed by glutamyl-tRNA synthetase: gltX (SMCARI_037).
  Glycine <=> Ammonia. Glycine + Tetrahydrofolate + NAD+ <=> 5,10-Methylenetetrahydrofolate + Ammonia + CO2 + NADH + H+ (R01221, EC 1.4.1.27). Catalysed by dihydrolipoyl dehydrogenase: lpdA.
  Malonyl-[acp] methyl ester <=> 3-Ketoglutaryl-[acp] methyl ester. Malonyl-[acp] methyl ester + Malonyl-[acyl-carrier protein] <=> 3-Ketoglutaryl-[acp] methyl ester + CO2 + Acyl-carrier protein (R10115, EC 2.3.1.179). Catalysed by 3-oxoacyl-[acyl-carrier-protein] synthase II: fabF.
  Glutaryl-[acp] methyl ester <=> 3-Ketopimeloyl-[acp] methyl ester. Glutaryl-[acp] methyl ester + Malonyl-[acyl-carrier protein] <=> 3-Ketopimeloyl-[acp] methyl ester + CO2 + Acyl-carrier protein (R10119, EC 2.3.1.179). Catalysed by 3-oxoacyl-[acyl-carrier-protein] synthase II: fabF.
  1,4-Dihydroxy-2-naphthoate + all-trans-Polyprenyl diphosphate <=> Demethylmenaquinol. all-trans-Polyprenyl diphosphate + 1,4-Dihydroxy-2-naphthoate <=> Demethylmenaquinol + Diphosphate + CO2 (R10757, EC 2.5.1.74). Catalysed by 1,4-dihydroxy-2-naphthoate polyprenyltransferase: menA (SMCARI_153).
  Demethylmenaquinol <=> Menaquinol. Demethylmenaquinol + S-Adenosyl-L-methionine <=> Menaquinol + S-Adenosyl-L-homocysteine (R09736, EC 2.1.1.163). Catalysed by demethylmenaquinone methyltransferase / 2-methoxy-6-polyprenyl-1,4-benzoquinol methylase: ubiE (SMCARI_235).
  2-Methoxy-6-all-trans-polyprenyl-1,4-benzoquinol <=> 5-Methoxy-2-methyl-3-(all-trans-polyprenyl)benzene-1,4-diol. S-Adenosyl-L-methionine + 2-Methoxy-6-all-trans-polyprenyl-1,4-benzoquinol <=> S-Adenosyl-L-homocysteine + 5-Methoxy-2-methyl-3-(all-trans-polyprenyl)benzene-1,4-diol (R09737, EC 2.1.1.201). Catalysed by demethylmenaquinone methyltransferase / 2-methoxy-6-polyprenyl-1,4-benzoquinol methylase: ubiE.
  L-Leucine <=> 4-Methyl-2-oxopentanoate. L-Leucine + 2-Oxoglutarate <=> 4-Methyl-2-oxopentanoate + L-Glutamate (R01090, EC 2.6.1.42). Catalysed by branched-chain amino acid aminotransferase: ilvE.
  Oxaloacetate <=> L-Aspartate. L-Aspartate + 2-Oxoglutarate <=> Oxaloacetate + L-Glutamate (R00355, EC 2.6.1.1). Catalysed by aspartate aminotransferase: aspC.
  Anthraniloyl-CoA <=> 2-Methylquinolin-4-ol. Anthraniloyl-CoA + 2 Malonyl-CoA <=> 2-Methylquinolin-4-ol + 3 CO2 + 3 CoA (R12049, EC 2.3.1.-). Catalysed by acyl carrier protein: acpP (SMCARI_016).
  L-Glutamine <=> Carbamoyl phosphate. 2 ATP + L-Glutamine + HCO3- + H2O <=> 2 ADP + Orthophosphate + L-Glutamate + Carbamoyl phosphate (R00575, EC 6.3.5.5). Catalysed by carbamoyl-phosphate synthase large subunit: carB (SMCARI_133); carbamoyl-phosphate synthase small subunit: carA (SMCARI_132).
  L-Threonine <=> 2-Oxobutanoate. L-Threonine <=> 2-Oxobutanoate + Ammonia (R00996, EC 4.3.1.19). Catalysed by threonine dehydratase: ilvA (SMCARI_284).
  N-Acetylornithine <=> L-Ornithine. N-Acetylornithine + H2O <=> Acetate + L-Ornithine (R00669, EC 3.5.1.16). Catalysed by acetylornithine deacetylase: argE.
  L-Tyrosine <=> 3-(4-Hydroxyphenyl)pyruvate. L-Tyrosine + 2-Oxoglutarate <=> 3-(4-Hydroxyphenyl)pyruvate + L-Glutamate (R00734, EC 2.6.1.1). Catalysed by aspartate aminotransferase: aspC.
  L-Serine <=> Pyruvate. L-Serine <=> Pyruvate + Ammonia (R00220, EC 4.3.1.19). Catalysed by threonine dehydratase: ilvA.
  (S)-Malate <=> Pyruvate + CO2. (S)-Malate + NADP+ <=> Pyruvate + CO2 + NADPH + H+ (R00216, EC 1.1.1.40). Catalysed by malate dehydrogenase (oxaloacetate-decarboxylating)(NADP+): maeA (SMCARI_161).
  Dihydrolipoylprotein <=> Lipoylprotein. Dihydrolipoylprotein + NAD+ <=> Lipoylprotein + NADH + H+ (R03815, EC 1.8.1.4). Catalysed by dihydrolipoyl dehydrogenase: lpdA.
  L-Arogenate <=> L-Phenylalanine. L-Arogenate <=> L-Phenylalanine + H2O + CO2 (R00691, EC 4.2.1.51). Catalysed by prephenate dehydratase: pheA.
  L-Glutamate 5-semialdehyde <=> L-Glutamate. L-Glutamate 5-semialdehyde + NADP+ + H2O <=> L-Glutamate + NADPH + H+ (R13148, EC 1.2.1.88). Catalysed by 1-pyrroline-5-carboxylate dehydrogenase: putA (SMCARI_270).
  D-Ribose 5-phosphate <=> 5-Phospho-alpha-D-ribose 1-diphosphate. ATP + D-Ribose 5-phosphate <=> AMP + 5-Phospho-alpha-D-ribose 1-diphosphate (R01049, EC 2.7.6.1). Catalysed by ribose-phosphate pyrophosphokinase: prsA (SMCARI_033).
  2-Oxoadipate <=> Glutaryl-CoA. 2-Oxoadipate + CoA + NAD+ <=> Glutaryl-CoA + CO2 + NADH + H+ (R01933, EC 1.2.1.-). Catalysed by dihydrolipoyl dehydrogenase: lpdA; 2-oxoglutarate dehydrogenase E2 component (dihydrolipoamide succinyltransferase): sucB (SMCARI_204).
  Malonyl-[acyl-carrier protein] + Hexadecanoyl-[acp] <=> 3-Oxostearoyl-[acp]. Hexadecanoyl-[acp] + Malonyl-[acyl-carrier protein] <=> 3-Oxostearoyl-[acp] + Acyl-carrier protein + CO2 (R07762, EC 2.3.1.179). Catalysed by 3-oxoacyl-[acyl-carrier-protein] synthase II: fabF.
  Propanoyl-CoA <=> Propanoyl phosphate. Propanoyl-CoA + Orthophosphate <=> Propanoyl phosphate + CoA (R00921, EC 2.3.1.8). Catalysed by phosphate acetyltransferase: pta.
  L-Glutamate <=> L-Glutamine. L-Glutamine + H2O <=> L-Glutamate + Ammonia (R00256, EC 6.3.5.5). Catalysed by carbamoyl-phosphate synthase large subunit: carB; carbamoyl-phosphate synthase small subunit: carA.
  L-Glutamate <=> (S)-1-Pyrroline-5-carboxylate. (S)-1-Pyrroline-5-carboxylate + NAD+ + 2 H2O <=> L-Glutamate + NADH + H+ (R00707, EC 1.2.1.88). Catalysed by 1-pyrroline-5-carboxylate dehydrogenase: putA.
  (4R)-4-Hydroxy-2-oxoglutarate <=> L-erythro-4-Hydroxyglutamate. L-erythro-4-Hydroxyglutamate + 2-Oxoglutarate <=> (4R)-4-Hydroxy-2-oxoglutarate + L-Glutamate (R05052, EC 2.6.1.1). Catalysed by aspartate aminotransferase: aspC.
  L-erythro-4-Hydroxyglutamate <=> L-1-Pyrroline-3-hydroxy-5-carboxylate. L-1-Pyrroline-3-hydroxy-5-carboxylate + NAD+ + 2 H2O <=> L-erythro-4-Hydroxyglutamate + NADH + H+ (R04444, EC 1.2.1.88). Catalysed by 1-pyrroline-5-carboxylate dehydrogenase: putA.
  L-erythro-4-Hydroxyglutamate <=> L-1-Pyrroline-3-hydroxy-5-carboxylate. L-1-Pyrroline-3-hydroxy-5-carboxylate + NADP+ + 2 H2O <=> L-erythro-4-Hydroxyglutamate + NADPH + H+ (R04445, EC 1.2.1.88). Catalysed by 1-pyrroline-5-carboxylate dehydrogenase: putA.
  L-erythro-4-Hydroxyglutamate <=> L-4-Hydroxyglutamate semialdehyde. L-erythro-4-Hydroxyglutamate + NADH + H+ <=> L-4-Hydroxyglutamate semialdehyde + NAD+ + H2O (R05051, EC 1.2.1.88). Catalysed by 1-pyrroline-5-carboxylate dehydrogenase: putA.
  L-Cysteate <=> 3-Sulfopyruvate. L-Cysteate + 2-Oxoglutarate <=> 3-Sulfopyruvate + L-Glutamate (R02433, EC 2.6.1.1). Catalysed by aspartate aminotransferase: aspC.
  3-Sulfinylpyruvate <=> 3-Sulfino-L-alanine. 3-Sulfino-L-alanine + 2-Oxoglutarate <=> 3-Sulfinylpyruvate + L-Glutamate (R02619, EC 2.6.1.1). Catalysed by aspartate aminotransferase: aspC.
  Mercaptopyruvate <=> L-Cysteine. L-Cysteine + 2-Oxoglutarate <=> Mercaptopyruvate + Glutamate (R00896, EC 2.6.1.1). Catalysed by aspartate aminotransferase: aspC.
  2-Oxoglutarate <=> Succinyl-CoA. 2-Oxoglutarate + CoA + NAD+ <=> Succinyl-CoA + CO2 + NADH + H+ (R08549, EC 1.2.1.105). Catalysed by 2-oxoglutarate dehydrogenase E1 component: sucA (SMCARI_203); dihydrolipoyl dehydrogenase: lpdA; 2-oxoglutarate dehydrogenase E2 component (dihydrolipoamide succinyltransferase): sucB.
  Itaconate <=> Itaconyl-CoA. ATP + Itaconate + CoA <=> ADP + Orthophosphate + Itaconyl-CoA (R02404, EC 6.2.1.5). Catalysed by succinyl-CoA synthetase alpha subunit: sucD; succinyl-CoA synthetase beta subunit: sucC.
  D-Fructose 1-phosphate <=> Glycerone phosphate. D-Fructose 1-phosphate <=> Glycerone phosphate + D-Glyceraldehyde (R02568, EC 4.1.2.13). Catalysed by fructose-bisphosphate aldolase, class II: fbaA.
  2-Polyprenyl-6-methoxy-1,4-benzoquinone <=> 2-Polyprenyl-3-methyl-6-methoxy-1,4-benzoquinone. 2-Polyprenyl-6-methoxy-1,4-benzoquinone + S-Adenosyl-L-methionine <=> 2-Polyprenyl-3-methyl-6-methoxy-1,4-benzoquinone + S-Adenosyl-L-homocysteine (R08774). Catalysed by demethylmenaquinone methyltransferase / 2-methoxy-6-polyprenyl-1,4-benzoquinol methylase: ubiE.
  Propanoate <=> Propanoyl phosphate. ATP + Propanoate <=> ADP + Propanoyl phosphate (R01353, EC 2.7.2.1). Catalysed by acetate kinase: ackA.
  D-Tagatose 6-phosphate <=> D-Tagatose 1,6-bisphosphate. D-Tagatose 6-phosphate + ATP <=> D-Tagatose 1,6-bisphosphate + ADP (R03236, EC 2.7.1.11). Catalysed by 6-phosphofructokinase 1: pfkA.
  D-Tagatose 6-phosphate <=> D-Tagatose 1,6-bisphosphate. CTP + D-Tagatose 6-phosphate <=> CDP + D-Tagatose 1,6-bisphosphate (R03237, EC 2.7.1.11). Catalysed by 6-phosphofructokinase 1: pfkA.
  D-Tagatose 6-phosphate <=> D-Tagatose 1,6-bisphosphate. UTP + D-Tagatose 6-phosphate <=> UDP + D-Tagatose 1,6-bisphosphate (R03238, EC 2.7.1.11). Catalysed by 6-phosphofructokinase 1: pfkA.
  D-Tagatose 6-phosphate <=> D-Tagatose 1,6-bisphosphate. ITP + D-Tagatose 6-phosphate <=> IDP + D-Tagatose 1,6-bisphosphate (R03239, EC 2.7.1.11). Catalysed by 6-phosphofructokinase 1: pfkA.
  L-Glutamate 5-semialdehyde <=> L-Glutamate. L-Glutamate 5-semialdehyde + NAD+ + H2O <=> L-Glutamate + NADH + H+ (R00245, EC 1.2.1.88). Catalysed by 1-pyrroline-5-carboxylate dehydrogenase: putA.
  Carbamate <=> Carbamoyl phosphate. ATP + Carbamate <=> ADP + Carbamoyl phosphate (R01395, EC 6.3.5.5). Catalysed by carbamoyl-phosphate synthase large subunit: carB; carbamoyl-phosphate synthase small subunit: carA.
  L-Selenocysteine <=> L-Alanine + Hydrogen selenide. L-Selenocysteine + Reduced acceptor <=> Hydrogen selenide + L-Alanine + Acceptor (R03599, EC 4.4.1.16). Catalysed by cysteine desulfurase / selenocysteine lyase: sufS (SMCARI_214).
  Glutaminyl-tRNA <=> L-Glutamine. ATP + L-Glutamine + tRNA(Gln) <=> AMP + Diphosphate + Glutaminyl-tRNA (R03652, EC 6.1.1.18). Catalysed by glutaminyl-tRNA synthetase: glnS (SMCARI_028).
  L-Selenomethionine <=> Selenomethionyl-tRNA(Met). ATP + L-Selenomethionine + tRNA(Met) <=> AMP + Diphosphate + Selenomethionyl-tRNA(Met) (R04773, EC 6.1.1.10). Catalysed by methionyl-tRNA synthetase: metG (SMCARI_035).
  (S)-2-Aminobutanoate <=> 2-Oxobutanoate. (S)-2-Aminobutanoate + 2-Oxoglutarate <=> 2-Oxobutanoate + L-Glutamate (R10991, EC 2.6.1.42). Catalysed by branched-chain amino acid aminotransferase: ilvE.
  Acyl-[acyl-carrier protein] + Malonyl-[acyl-carrier protein] <=> 3-Oxoacyl-[acyl-carrier protein] + CO2 + Acyl-carrier protein (R02768, EC 2.3.1.179). Catalysed by 3-oxoacyl-[acyl-carrier-protein] synthase II: fabF.

Other genes on the map
  ccoP (SMCARI_163): putative cytochrome c oxidase, cbb3-type, ccoP subunit [K00406]
  atpB (SMCARI_043): ATP synthase F0 subunit a [K02108]
  atpF (SMCARI_041): ATP synthase F0 B subunit [K02109]
  atpE (SMCARI_042): ATP synthase F0 subunit c [K02110]
  atpA (SMCARI_039): ATP synthase F1, alpha subunit [K02111; EC 7.1.2.2, 7.2.2.1]
  atpD (SMCARI_018): F0F1 ATP synthase subunit beta [K02112; EC 7.1.2.2, 7.2.2.1]
  atpG (SMCARI_038): ATP synthase F1, gamma subunit [K02115]
  SMCARI_010: putative type II NADH dehydrogenase [K03885; EC 1.6.5.9]
  SMCARI_164: bifunctional cbb3-type cytochrome c oxidase, ccoN subunit/ccoO subunit [K15862; EC 7.1.1.9]

Name of this pathway: Metabolic pathways - Candidatus Karelsulcia muelleri CARI
KEGG pathway sum01100
Class: Pathway map

Modules complete in this genome
  PRPP biosynthesis, ribose-5P => PRPP (M00005)
  Threonine biosynthesis, aspartate => homoserine => threonine (M00018)
  Phosphate acetyltransferase-acetate kinase pathway, acetyl-CoA => acetate (M00579)
  Leucine biosynthesis, 2-oxoisovalerate => 2-oxoisocaproate (M00432)
  Pyruvate oxidation, pyruvate => acetyl-CoA (M00307)
  Lipoic acid biosynthesis, plants and bacteria, octanoyl-ACP => dihydrolipoyl-E2/H (M00881)
